Butirosin and neomycin biosynthesis in Streptococcus thermophilus JIM 8232
Subsystem of Path2Models BMID000000142727, a genome-scale metabolic model of Streptococcus thermophilus JIM 8232. It holds 1 reaction and 1 gene.
The model assigns no subsystems; reactions are grouped by the KEGG pathway of their KEGG reaction, so a group may be only a fragment of its pathway. Arrows are two-way because the pipeline did not curate directions.

- H(+) + beta-D-glucose 6-phosphate(2-) + ADP ⇌ ATP + D-glucopyranose in the intracellular. ATP:D-glucose 6-phosphotransferase (EC 2.7.1.1, 2.7.1.2), encoded by STH8232_0921.